Transport, extracellular (yun-vis/bionetdata): Reactions with no subsystem
Organism: an organism or community that the file does not name
117 reactions.

reaction | equation | compartment | EC | gene rule | PMID
N1-Methylnicotinamide transport | h2o[c] + 1mncam[c] + atp[c] => 1mncam[e] + adp[c] + h[c] + pi[c] | several | - | - | -
2-hydroxybutyrate cotransport with proton | 2hb[e] + h[e] <=> h[c] + 2hb[c] | several | - | - | -
KHte | h[c] + k[e] <=> h[e] + k[c] | several | - | - | -
Utilized transport | k[c] => k[e] | several | - | - | -
transport of beta alanine by PAT1 in renal and intestinal cells | h[e] + ala_B[e] => h[c] + ala_B[c] | several | - | - | -
folate uptake into the enterocytes | h[e] + fol[e] => h[c] + fol[c] | several | - | - | -
folate transport via anion exchange | fol[e] + oh1[c] <=> fol[c] + oh1[e] | several | - | - | -
5-methyltetrahydrofolate transport via anion exchange | 5mthf[e] + oh1[c] <=> 5mthf[c] + oh1[e] | several | - | - | -
5-Methyltetrahydrofolate transport via receptor binding and protolysis | 5mthf[e] <=> 5mthf[c] | several | - | - | -
5-methyltetrahydrofolate transport via anion exchange | h2o[c] + 5mthf[e] <=> h2o[e] + 5mthf[c] | several | - | - | -
5-formyltetrahydrofolate transport via anion exchange | h2o[c] + 5fthf[e] <=> 5fthf[c] + h2o[e] | several | - | - | -
FMNALKPle | h2o[e] + fmn[e] => pi[e] + ribflv[e] | several | - | - | -
adenosine transport (1:2 Na/Adn cotransport) | oh1[e] + adn[e] => adn[e] + adn[c] | several | - | - | -
bicarbonate transport (Na/HCO3 1:2 cotransport) | 2hb[c] + na1[e] <=> na1[e] + na1[c] | several | - | - | -
TCDB:2.A.47.1.9 TCDB:2.A.29.7.2 | na1[e] + cit[e] => na1[c] + cit[c] | several | - | - | -
3HCO3_NAt | xolest2_hs[e] + na1[e] <=> na1[e] + na1[c] | several | - | - | -
exit of hydroxy-prloine across the basolateral surface of enterocytes | na1[e] + ala_L[e] + 4hpro_LT[c] => na1[c] + ala_L[c] + 4hpro_LT[e] | several | - | - | -
transport of L-OH-Proline by the apical IMINO amino acid transporters in kidney and intestine | leu_L[e] + cl[e] + 4hpro_LT[e] => 4hpro_LT[e] + cl[c] + 4hpro_LT[c] | several | - | - | -
Transport of trans-4-hydroxy-L-proline | 4hpro_LT[e] <=> 4hpro_LT[m] | several | - | - | -
Facilitated diffusion | pi[c] => pi[e] | several | - | - | -
24,25-Dihydroxyvitamin D2 transport from cytoplasm | 2425dhvitd2[c] => 2425dhvitd2[e] | several | - | - | -
24,25-Dihydroxyvitamin D3 transport from cytoplasm | 2425dhvitd3[c] => 2425dhvitd3[e] | several | - | - | -
xenobiotic transport | 24nph[e] <=> 24nph[c] | several | - | - | -
2-methylcitrate transport via diffusion | 2mcit[c] <=> 2mcit[e] | several | - | - | -
3,4-Dihydroxyphenylethyleneglycol transport (diffusion) | 34dhoxpeg[c] <=> 34dhoxpeg[e] | several | - | - | -
3,4-Dihydroxy-L-phenylalanine transport | 34dhphe[e] <=> 34dhphe[c] | several | - | - | -
3-amino-isobutyrate transport | 3aib[c] => 3aib[e] | several | - | - | -
3MLDA extracellular transport via diffusion | 3mlda[c] <=> 3mlda[e] | several | - | - | -
xenobiotic transport | 4hdebrisoquine[e] <=> 4hdebrisoquine[c] | several | - | - | -
4-methylpentanal transport | 4mptnl[c] <=> 4mptnl[e] | several | - | - | -
xenobiotic transport | 4mtolbutamide[e] <=> 4mtolbutamide[c] | several | - | - | -
xenobiotic transport | 4nphsf[e] <=> 4nphsf[c] | several | - | - | -
xenobiotic transport | 4nph[e] <=> 4nph[c] | several | - | - | -
4-Pyridoxal secretion | h2o[c] + atp[c] + 4pyrdx[c] => adp[c] + h[c] + pi[c] + 4pyrdx[e] | several | - | - | -
glucuronidated compound transport | h2o[c] + atp[c] + 5adtststeroneglc[c] => adp[c] + h[c] + pi[c] + 5adtststeroneglc[e] | several | - | - | -
sulfonated testosterone transport | 5adtststerones[c] <=> 5adtststerones[e] | several | - | - | -
5 alpha dihydrotesterone transport | 5adtststerone[e] <=> 5adtststerone[c] | several | - | - | -
xenobiotic transport | 5homeprazole[e] <=> 5homeprazole[c] | several | - | - | -
5-hydroxy-L-tryptophan secretion via secretory vesicle (ATP driven) | h2o[c] + atp[c] + 5htrp[c] => adp[c] + h[c] + pi[c] + 5htrp[e] | several | - | - | -
hydroxylated testosterone transport | 6htststerone[c] <=> 6htststerone[e] | several | - | - | -
L-arabinitol transport via passive diffusion | abt[c] => abt[e] | several | - | - | -
L-arginine transport via diffusion (extracellular to cytosol) | arg_L[e] => arg_L[c] | several | - | - | -
L-cysteine/glycine reversible exchanger | cys_L[c] + gly[e] <=> cys_L[e] + gly[c] | several | - | - | -
Amino Acid-Polyamine-Organocation (APC) TCDB:2.A.3.8.1 | cys_L[c] + phe_L[e] <=> cys_L[e] + phe_L[c] | several | - | - | -
Amino Acid-Polyamine-Organocation (APC) TCDB:2.A.3.8.1 | phe_L[e] + tyr_L[c] <=> tyr_L[e] + phe_L[c] | several | - | - | -
Amino Acid-Polyamine-Organocation (APC) TCDB:2.A.3.8.1 | asn_L[c] + phe_L[e] <=> asn_L[e] + phe_L[c] | several | - | - | -
Amino Acid-Polyamine-Organocation (APC) TCDB:2.A.3.8.1 | thr_L[c] + phe_L[e] <=> thr_L[e] + phe_L[c] | several | - | - | -
hydrolysis of glycylproline in the small intestine for cellular uptake | h2o[c] + progly[c] <=> gly[c] + pro_L[c] | several | - | - | -
fatty acid transport via diffusion | hdcea[e] <=> hdcea[c] | several | - | - | -
L-lysine transport via diffusion (extracellular to cytosol) | lys_L[e] => lys_L[c] | several | - | - | -
ornithine transport via diffusion (extracellular to cytosol) | orn[e] => orn[c] | several | - | - | -
Propionate transport, diffusion | ppa[e] => ppa[c] | several | - | - | -
Vesicular transport | HC00001[c] => HC00001[e] | several | - | - | -
Vesicular transport | HC00001[e] => HC00001[l] | several | - | - | -
Vesicular transport | HC00002[c] => HC00002[e] | several | - | - | -
Vesicular transport | HC00002[e] => HC00002[l] | several | - | - | -
Vesicular transport | HC00003[c] => HC00003[e] | several | - | - | -
Vesicular transport | HC00003[e] => HC00003[l] | several | - | - | -
Vesicular transport | HC01852[c] => HC01852[e] | several | - | - | -
Vesicular transport | HC01852[e] => HC01852[l] | several | - | - | -
Vesicular transport | HC01939[c] => HC01939[e] | several | - | - | -
Vesicular transport | HC01939[e] => HC01939[l] | several | - | - | -
Vesicular transport | chsterol[e] <=> chsterol[c] | several | - | - | -
Vesicular transport | HC01942[c] => HC01942[e] | several | - | - | -
Vesicular transport | HC01942[e] => HC01942[l] | several | - | - | -
Vesicular transport | HC01943[c] => HC01943[e] | several | - | - | -
Vesicular transport | HC01943[e] => HC01943[l] | several | - | - | -
Vesicular transport | HC01944[c] => HC01944[e] | several | - | - | -
Vesicular transport | HC01944[e] => HC01944[l] | several | - | - | -
Utilized transport | gthrd[c] => gthrd[e] | several | - | - | -
Anion Exchanger (AE) TCDB:2.A.31.2.8 | hco3[e] + hco3[e] => hco3[c] + hco3[c] | several | - | - | -
Proposed Fatty Acid Transporter (FAT) TCDB:4.C.1.1.5 | HC02175[e] => HC02175[c] | several | - | - | -
Major Facilitator(MFS) TCDB:2.A.1.44.1 | gln_L[e] <=> gln_L[c] | several | - | - | -
release of B12 by simple diffusion | adocbl[c] => adocbl[e] | several | - | - | -
release of nicotinate at the basolateral surface | nac[c] => nac[e] | several | - | - | -
release of nicotinamide at the basolateral surface | ncam[c] => ncam[e] | several | - | - | -
PCHOLHSTDe | pchol_hs[c] => pchol_hs[e] | several | - | - | -
release of riboflavin into the portal blood. | h2o[c] + atp[c] + ribflv[c] => adp[c] + h[c] + pi[c] + ribflv[e] | several | - | - | -
TAGHSTDe | tag_hs[c] => tag_hs[e] | several | - | - | -
XOLEST2HSTDle | xolest2_hs[c] => xolest2_hs[e] | several | - | - | -
exit of D-alanine from the enterocytes | ala_D[c] => ala_D[e] | several | - | - | -
Biotin transport via sodium symport | h2o[c] + atp[c] + atp[c] + btn[e] => adp[c] + h[c] + pi[c] + pi[c] + btn[c] | several | - | - | -
transport of ferrous iron into blood | fe3[c] => fe3[e] | several | - | - | -
difussion of glycerol accross the brush border membrane | glyc[e] <=> glyc[c] | several | - | - | -
guanosine transport in via sodium (1:2) symport | glyc[c] + gsn[e] => gsn[e] + gsn[c] | several | - | - | -
inosine transport in via sodium (1:2) symport | gsn[c] + ins[e] => ins[e] + ins[c] | several | - | - | -
NODe | no[c] <=> no[e] | several | - | - | -
release of heme into the blood | pheme[c] => pheme[e] | several | - | - | -
Pantothenate sodium symporter II | h2o[c] + atp[c] + atp[c] + pnto_R[e] => adp[c] + h[c] + pi[c] + pi[c] + pnto_R[c] | several | - | - | -
diffusion of putriscine into the endothelial cells | ptrc[e] <=> ptrc[c] | several | - | - | -
uptake of Rtotal3 by enterocytes | atp[c] + coa[c] + Rtotal3[e] => amp[c] + ppi[c] + Rtotal3coa[c] | several | - | - | -
exit of taurine from the enterocytes | taur[c] => taur[e] | several | - | - | -
thymidine transport (1:2 Na/Thymd cotransport) | taur[e] + thymd[e] => thymd[e] + thymd[c] | several | - | - | -
Transport of 3-(4-hydroxyphenyl)pyruvate | 34hpp[e] <=> 34hpp[c] | several | - | - | -
Transport of 3-methyl-2-oxobutanoate | 3mob[e] <=> 3mob[c] | several | - | - | -
Transport of 3-methyl-2-oxopentanoate | 3mop[e] <=> 3mop[c] | several | - | - | -
Transport of 4-methyl-2-oxopentanoate | 4mop[e] <=> 4mop[c] | several | - | - | -
Transport of 5-S-methyl-5-thioadenosine | 5mta[e] <=> 5mta[c] | several | - | - | -
Transport of 5-oxoprolinate | 5mta[c] + 5oxpro[e] <=> 5oxpro[e] + 5oxpro[c] | several | - | - | -
Transport of L-malate | mal_L[e] <=> mal_L[c] | several | - | - | -
25-hydroxyvitamin D2 transport from cytoplasm | 25hvitd2[c] => 25hvitd2[e] | several | - | - | -
25-hydroxyvitamin D2 transport in cytoplasm | 25hvitd2[e] => 25hvitd2[c] | several | - | - | -
25-hydroxyvitamin D3 transport from cytoplasm | 25hvitd3[c] => 25hvitd3[e] | several | - | - | -
25-hydroxyvitamin D3 transport in cytoplasm | 25hvitd3[e] => 25hvitd3[c] | several | - | - | -
glucose transport (uniport) | glc_D[e] <=> glc_D[c] | several | - | - | -
Transport of glucose into the portal blood | glc_D[c] => glc_D[e] | several | - | - | -
Seratonin reversible transport in via sodium symport/potassium antiport (1:2) | sphs1p[e] + sphs1p[e] + srtn[e] <=> srtn[e] + srtn[c] + srtn[c] | several | - | - | -
Active transport | spmd[c] <=> spmd[e] | several | - | - | -
SPMTDe | spmd[e] <=> spmd[c] | several | - | - | -
Amino Acid-Polyamine-Organocation (APC) TCDB:2.A.3.8.1 | leu_L[e] + val_L[c] <=> val_L[e] + leu_L[c] | several | - | - | -
Amino Acid-Polyamine-Organocation (APC) TCDB:2.A.3.8.1 | leu_L[e] + ile_L[c] <=> ile_L[e] + leu_L[c] | several | - | - | -
transport of 3,4-Dihydroxy-L-phenylalanine by LAT1 in association with 4F2hc, across the apical surface of the memebranes. | 34dhphe[e] + leu_L[c] => 34dhphe[c] + leu_L[e] | several | - | - | -
Nucleobase:Cation Symporter-2 (NCS2) TCDB:2.A.40.6.1 | prostgi2[c] + ascb_L[e] => ascb_L[e] + ascb_L[c] | several | - | - | -
diffusion of sorbitol into the enterocytes | sbt_D[e] => sbt_D[c] | several | - | - | -
D-sorbitol transport, extracellular | sbt_D[c] <=> sbt_D[e] | several | - | - | -
cytidine transport (1:2 Na/cytd cotransport) | hyptaur[e] + cytd[e] => cytd[e] + cytd[c] | several | - | - | -
uridine transport in via sodium symport (1:2) | tdcoa[c] + uri[e] => uri[e] + uri[c] | several | - | - | -